# Cardiolipin Biosynthesis CL(20:3(8Z,11Z,14Z)/20:4(5Z,8Z,11Z,14Z)/20:5(5Z,8Z,11Z,14Z,17Z)/20:5(5Z,8Z,11Z,14Z,17Z)) (SMP0086710, PW087729)

Organism: Caenorhabditis elegans
Category: Metabolite Pathway / Metabolic

## Summary
Cardiolipin (CL) is an important component of the inner mitochondrial membrane where it constitutes about 20% of the total lipid composition. It is essential for the optimal function of numerous enzymes that are involved in mitochondrial energy metabolism (Wikipedia). Cardiolipin biosynthesis occurs mainly in the mitochondria, but there also exists an alternative synthesis route for CDP-diacylglycerol that takes place in the endoplasmic reticulum. This second route may supplement this pathway. All membrane-localized enzymes are coloured dark green in the image. First, dihydroxyacetone phosphate (or glycerone phosphate) from glycolysis is used by the cytosolic enzyme glycerol-3-phosphate dehydrogenase [NAD(+)] to synthesize sn-glycerol 3-phosphate. Second, the mitochondrial outer membrane enzyme glycerol-3-phosphate acyltransferase esterifies an acyl-group to the sn-1 position of sn-glycerol 3-phosphate to form 1-acyl-sn-glycerol 3-phosphate (lysophosphatidic acid or LPA). Third, the enzyme 1-acyl-sn-glycerol-3-phosphate acyltransferase converts LPA into phosphatidic acid (PA or 1,2-diacyl-sn-glycerol 3-phosphate) by esterifying an acyl-group to the sn-2 position of the glycerol backbone. PA is then transferred to the inner mitochondrial membrane to continue cardiolipin synthesis. Fourth, magnesium-dependent phosphatidate cytidylyltransferase catalyzes the conversion of PA into CDP-diacylglycerol. Fifth, CDP-diacylglycerol--glycerol-3-phosphate 3-phosphatidyltransferase synthesizes phosphatidylglycerophosphate (PGP). Sixth, phosphatidylglycerophosphatase and protein-tyrosine phosphatase dephosphorylates PGP to form phosphatidylglycerol (PG). Last, cardiolipin synthase catalyzes the synthesis of cardiolipin by transferring a phosphatidyl group from a second CDP-diacylglycerol to PG.

## Reactions
1. NADH + Dihydroxyacetone phosphate + Hydrogen Ion => NAD + Glycerol 3-phosphate; enzyme: Glycerol-3-phosphate dehydrogenase [NAD(+)], cytoplasmic (gpdh-2)
2. Dihomo-gamma-Linolenoyl-CoA + Glycerol 3-phosphate => Coenzyme A + LPA(20:3(8Z,11Z,14Z)/0:0); enzyme: Probable glycerol-3-phosphate acyltransferase, mitochondrial (acl-6)
3. Arachidonyl-CoA + LPA(20:3(8Z,11Z,14Z)/0:0) => Coenzyme A + PA(20:3(8Z,11Z,14Z)/20:4(5Z,8Z,11Z,14Z)); enzyme: Putative 1-acyl-sn-glycerol-3-phosphate acyltransferase acl-1 (acl-1)
4. Transport: PA(20:3(8Z,11Z,14Z)/20:4(5Z,8Z,11Z,14Z)) [Mitochondrial Outer Membrane] => PA(20:3(8Z,11Z,14Z)/20:4(5Z,8Z,11Z,14Z)) [Mitochondrial Inner Membrane]
5. PA(20:3(8Z,11Z,14Z)/20:4(5Z,8Z,11Z,14Z)) + Cytidine triphosphate => CDP-DG(20:3(8Z,11Z,14Z)/20:4(5Z,8Z,11Z,14Z)) + Pyrophosphate; enzyme: Phosphatidate cytidylyltransferase (cdgs-1); EC 2.7.7.41
6. CDP-DG(20:3(8Z,11Z,14Z)/20:4(5Z,8Z,11Z,14Z)) + Glycerol 3-phosphate => Cytidine monophosphate + PGP(20:3(8Z,11Z,14Z)/20:4(5Z,8Z,11Z,14Z)); enzyme: CDP-diacylglycerol--glycerol-3-phosphate 3-phosphatidyltransferase (pgs-1); EC 2.7.8.5
7. PGP(20:3(8Z,11Z,14Z)/20:4(5Z,8Z,11Z,14Z)) + Water => Phosphate + PG(20:3(8Z,11Z,14Z)/20:4(5Z,8Z,11Z,14Z)); enzyme: Uncharacterized protein (F13D11.3)
8. CDP-DG(20:5(5Z,8Z,11Z,14Z,17Z)/20:5(5Z,8Z,11Z,14Z,17Z)) + PG(20:3(8Z,11Z,14Z)/20:4(5Z,8Z,11Z,14Z)) => Cytidine monophosphate + CL(20:3(8Z,11Z,14Z)/20:4(5Z,8Z,11Z,14Z)/20:5(5Z,8Z,11Z,14Z,17Z)/20:5(5Z,8Z,11Z,14Z,17Z)); enzyme: Probable cardiolipin synthase (CMP-forming) (crls-1)

## Linked pathways
Glycolysis via Dihydroxyacetone phosphate

## Proteins
Probable glycerol-3-phosphate dehydrogenase 2 (gpdh-2, P34517); Probable cardiolipin synthase (CMP-forming) (crls-1, O01916); Uncharacterized protein (F13D11.3, Q19388); CDP-diacylglycerol--glycerol-3-phosphate 3-phosphatidyltransferase (pgs-1, Q9BL79); Phosphatidate cytidylyltransferase (cdgs-1, P53439); Putative 1-acyl-sn-glycerol-3-phosphate acyltransferase acl-1 (acl-1, Q93841); Probable glycerol-3-phosphate acyltransferase, mitochondrial (acl-6, Q22949)

## Metabolites
Arachidonyl-CoA; CDP-DG(20:3(8Z,11Z,14Z)/20:4(5Z,8Z,11Z,14Z)); CDP-DG(20:5(5Z,8Z,11Z,14Z,17Z)/20:5(5Z,8Z,11Z,14Z,17Z)); CL(20:3(8Z,11Z,14Z)/20:4(5Z,8Z,11Z,14Z)/20:5(5Z,8Z,11Z,14Z,17Z)/20:5(5Z,8Z,11Z,14Z,17Z)); Coenzyme A; Cytidine monophosphate; Cytidine triphosphate; Dihomo-gamma-Linolenoyl-CoA; Dihydroxyacetone phosphate; Glycerol 3-phosphate; Hydrogen Ion; LPA(20:3(8Z,11Z,14Z)/0:0); NAD; NADH; PA(20:3(8Z,11Z,14Z)/20:4(5Z,8Z,11Z,14Z)); PG(20:3(8Z,11Z,14Z)/20:4(5Z,8Z,11Z,14Z)); PGP(20:3(8Z,11Z,14Z)/20:4(5Z,8Z,11Z,14Z)); Phosphate; Pyrophosphate; Water

## References
PMID 22409430, PMID 28978773, PMID 26121959, PMID 7906398, PMID 9851916, PMID 24449268